A KEGG organism pathway
Organism: Frateuria soli (Prokaryotes > Bacteria > other Gammaproteobacteria > Frateuria)
The steps and any description are KEGG's general ones. This genome's genes are matched to them by orthology.

Reaction sequence 1 (genes listed for only part of it):
(1) Nitrate => Nitrite. Reaction R00798. No gene is listed for this step.
(2) Nitrite => Nitric oxide. Nitric oxide + H2O + Ferricytochrome c <=> Nitrite + Ferrocytochrome c + H+ (R00783, EC 1.7.2.1). Catalysed by nitrite reductase (NO-forming): nirK (LQ771_07050), nirK (LQ771_12335). Alternatively: Nitric oxide + H2O + Oxidized azurin <=> Nitrite + Reduced azurin + H+ (R00785, EC 1.7.2.1). Catalysed by nitrite reductase (NO-forming): nirK.
(3) Nitric oxide => Nitrous oxide. 2 Nitric oxide + 2 Ferrocytochrome c + 2 H+ <=> Nitrous oxide + 2 Ferricytochrome c + H2O (R00294, EC 1.7.2.5). Catalysed by nitric oxide reductase subunit B: LQ771_06315, LQ771_06940.
(4) Nitrous oxide => Nitrogen. Nitrogen + 2 Ferricytochrome c + H2O <=> Nitrous oxide + 2 Ferrocytochrome c + 2 H+ (R02804, EC 1.7.2.4). Catalysed by nitrous-oxide reductase: LQ771_11300.

The pathway described above: Nitrogen cycle - Frateuria soli
KEGG pathway fsg01310
Class: Pathway map
